Fatty Acid Degradation in an organism or community that the file does not name
Subsystem of Ochrobactrum_A_rhizosphaerae_MAG_02_testmultiplegenomes (TheMEMOLab/SalmonMicrobialGenomeAtlas_SMGA), a genome-scale metabolic model of an organism or community that the file does not name. It holds 12 reactions and 15 genes.
The model file names no subsystems; reactions are grouped by the subsystem or pathway that their identifiers have in BiGG, VMH, KEGG or MetaCyc, so a group may be only a fragment of its pathway.

1. Acetyl CoA acetyl CoA C acetyltransferase, EC 2.3.1.9
   2 Acetyl-CoA -> CoA + Acetoacetyl-CoA  (cytosol)
   Genes: (Ochrobactrum_A_rhizosphaerae_MAG_02__testmultiplegenomes.RAST.CDS.3681 or Ochrobactrum_A_rhizosphaerae_MAG_02__testmultiplegenomes.RAST.CDS.2130 or Ochrobactrum_A_rhizosphaerae_MAG_02__testmultiplegenomes.RAST.CDS.3573 or Ochrobactrum_A_rhizosphaerae_MAG_02__testmultiplegenomes.RAST.CDS.778 or Ochrobactrum_A_rhizosphaerae_MAG_02__testmultiplegenomes.RAST.CDS.2509) or (Ochrobactrum_A_rhizosphaerae_MAG_02__testmultiplegenomes.RAST.CDS.3681 or Ochrobactrum_A_rhizosphaerae_MAG_02__testmultiplegenomes.RAST.CDS.3573)

2. S 3 Hydroxybutanoyl CoA NAD plus oxidoreductase, EC 1.1.1.211, 1.1.1.35
   NAD+ + (S)-3-Hydroxybutanoyl-CoA <-> H+ + NADH + Acetoacetyl-CoA  (cytosol)
   Genes: (Ochrobactrum_A_rhizosphaerae_MAG_02__testmultiplegenomes.RAST.CDS.3572 or Ochrobactrum_A_rhizosphaerae_MAG_02__testmultiplegenomes.RAST.CDS.2508 or Ochrobactrum_A_rhizosphaerae_MAG_02__testmultiplegenomes.RAST.CDS.2141) or (Ochrobactrum_A_rhizosphaerae_MAG_02__testmultiplegenomes.RAST.CDS.2508 or Ochrobactrum_A_rhizosphaerae_MAG_02__testmultiplegenomes.RAST.CDS.3766 or Ochrobactrum_A_rhizosphaerae_MAG_02__testmultiplegenomes.RAST.CDS.2142 or Ochrobactrum_A_rhizosphaerae_MAG_02__testmultiplegenomes.RAST.CDS.2648)

3. Palmitoyl CoA oxygen 2 oxidoreductase, EC 1.3.3.6, 1.3.8.9, 1.3.99.-
   H+ + FAD + Palmitoyl-CoA (n-C16:0CoA) <-> FADH2 + Trans-Hexadec-2-enoyl-CoA  (cytosol)
   Genes: Ochrobactrum_A_rhizosphaerae_MAG_02__testmultiplegenomes.RAST.CDS.2143 or Ochrobactrum_A_rhizosphaerae_MAG_02__testmultiplegenomes.RAST.CDS.3844

4. Glutaryl CoA acceptor 2 3 oxidoreductase decarboxylating, EC 1.3.99.7
   H+ + FAD + Glutaryl-CoA mitochondria -> CO2 + FADH2 + Crotonoyl-CoA  (cytosol)
   Genes: (Ochrobactrum_A_rhizosphaerae_MAG_02__testmultiplegenomes.RAST.CDS.3844 or Ochrobactrum_A_rhizosphaerae_MAG_02__testmultiplegenomes.RAST.CDS.2143) or Ochrobactrum_A_rhizosphaerae_MAG_02__testmultiplegenomes.RAST.CDS.1953

5. Butanoyl CoA oxygen 2 oxidoreductase, EC 1.3.3.6, 1.3.8.1, 1.3.99.-
   FADH2 + Crotonoyl-CoA -> H+ + FAD + Butanoyl-CoA  (cytosol)
   Genes: Ochrobactrum_A_rhizosphaerae_MAG_02__testmultiplegenomes.RAST.CDS.3844 or Ochrobactrum_A_rhizosphaerae_MAG_02__testmultiplegenomes.RAST.CDS.2143

6. S 3 Hydroxybutanoyl CoA hydro lyase, EC 4.2.1.-, 4.2.1.17, 4.2.1.55
   (S)-3-Hydroxybutanoyl-CoA -> H2O + Crotonoyl-CoA  (cytosol)
   Genes: (Ochrobactrum_A_rhizosphaerae_MAG_02__testmultiplegenomes.RAST.CDS.3766 or Ochrobactrum_A_rhizosphaerae_MAG_02__testmultiplegenomes.RAST.CDS.2508 or Ochrobactrum_A_rhizosphaerae_MAG_02__testmultiplegenomes.RAST.CDS.2142 or Ochrobactrum_A_rhizosphaerae_MAG_02__testmultiplegenomes.RAST.CDS.2648) or Ochrobactrum_A_rhizosphaerae_MAG_02__testmultiplegenomes.RAST.CDS.2483

7. S 3 Hydroxybutanoyl CoA 3 epimerase, EC 5.1.2.3
   (S)-3-Hydroxybutanoyl-CoA <-> 3hbcoa_R  (cytosol)
   Genes: Ochrobactrum_A_rhizosphaerae_MAG_02__testmultiplegenomes.RAST.CDS.3572 or Ochrobactrum_A_rhizosphaerae_MAG_02__testmultiplegenomes.RAST.CDS.2508

8. Octanoyl CoA oxygen 2 oxidoreductase, EC 1.3.3.6, 1.3.99.-, 1.3.99.13
   H+ + FAD + Octanoyl-CoA (n-C8:0CoA) <-> FADH2 + Trans-Oct-2-enoyl-CoA  (cytosol)
   Genes: Ochrobactrum_A_rhizosphaerae_MAG_02__testmultiplegenomes.RAST.CDS.2143 or Ochrobactrum_A_rhizosphaerae_MAG_02__testmultiplegenomes.RAST.CDS.3844

9. Lauroyl CoA acceptor 2 3 oxidoreductase, EC 1.3.3.6, 1.3.99.-, 1.3.99.13
   H+ + FAD + Dodecanoyl-CoA (n-C12:0CoA) <-> FADH2 + Trans-Dodec-2-enoyl-CoA  (cytosol)
   Genes: Ochrobactrum_A_rhizosphaerae_MAG_02__testmultiplegenomes.RAST.CDS.3844 or Ochrobactrum_A_rhizosphaerae_MAG_02__testmultiplegenomes.RAST.CDS.2143

10. Tetradecanoyl CoA acceptor 2 3 oxidoreductase, EC 1.3.3.6, 1.3.99.-, 1.3.99.13
   H+ + FAD + Tetradecanoyl-CoA (n-C14:0CoA) <-> FADH2 + Trans-Tetradec-2-enoyl-CoA  (cytosol)
   Genes: Ochrobactrum_A_rhizosphaerae_MAG_02__testmultiplegenomes.RAST.CDS.3844 or Ochrobactrum_A_rhizosphaerae_MAG_02__testmultiplegenomes.RAST.CDS.2143

11. Hexanoyl CoA acceptor 2 3 oxidoreductase, EC 1.3.3.6, 1.3.8.1, 1.3.99.-
   H+ + FAD + Hexanoyl-CoA (n-C6:0CoA) <-> FADH2 + Trans-Hex-2-enoyl-CoA  (cytosol)
   Genes: Ochrobactrum_A_rhizosphaerae_MAG_02__testmultiplegenomes.RAST.CDS.3844 or Ochrobactrum_A_rhizosphaerae_MAG_02__testmultiplegenomes.RAST.CDS.2143

12. Decanoyl CoA acceptor 2 3 oxidoreductase, EC 1.3.3.6, 1.3.99.-, 1.3.99.13
   H+ + FAD + Decanoyl-CoA (n-C10:0CoA) <-> FADH2 + Trans-Dec-2-enoyl-CoA  (cytosol)
   Genes: Ochrobactrum_A_rhizosphaerae_MAG_02__testmultiplegenomes.RAST.CDS.2143 or Ochrobactrum_A_rhizosphaerae_MAG_02__testmultiplegenomes.RAST.CDS.3844